Pathway: Degradation of aromatic compounds - Altererythrobacter arenosus
KEGG pathway altc01220
Organism: Altererythrobacter arenosus (Prokaryotes > Bacteria > Alphaproteobacteria > Altererythrobacter)
Projected from a reference pathway through KEGG orthologs, so not all of it need apply to this organism.
Only part of this genome's gene assignments is listed here.
Class: Pathway map

Reactions
- 1-Hydroxymethylnaphthalene => 1-Naphthaldehyde. 1-Hydroxymethylnaphthalene + NAD+ <=> 1-Naphthaldehyde + NADH + H+ (R06917, EC 1.1.1.1). Catalysed by S-(hydroxymethyl)glutathione dehydrogenase / alcohol dehydrogenase: P7228_10495.
- (2-Naphthyl)methanol => 2-Naphthaldehyde. (2-Naphthyl)methanol + NAD+ <=> 2-Naphthaldehyde + NADH + H+ (R06927, EC 1.1.1.1). Catalysed by S-(hydroxymethyl)glutathione dehydrogenase / alcohol dehydrogenase: P7228_10495.
